bin12.fa_assembly.RAST.mdl (vicru93/Community-scale-metabolic-modelling-in-AD): Histidine metabolism
Organism: an organism or community that the file does not name
10 reactions.
The model file names no subsystems; reactions are grouped by the subsystem or pathway that their identifiers have in BiGG, VMH, KEGG or MetaCyc, so a group may be only a fragment of its pathway.

1. 1-(5-phospho-D-ribosyl)-ATP:diphosphate phospho-alpha-D-ribosyl-transferase, EC 2.4.2.17
   ATP + PRPP → Phosphoribosyl-ATP + PPi + H+  (cytosol)

2. Phosphoribosyl-ATP pyrophosphohydrolase, EC 3.6.1.31
   H2O + Phosphoribosyl-ATP → PPi + 2 H+ + Phosphoribosyl-AMP  (cytosol)

3. 1-(5-phospho-D-ribosyl)-AMP 1,6-hydrolase, EC 3.5.4.19
   Phosphoribosyl-AMP + H2O → phosphoribosylformiminoaicar-phosphate  (cytosol)

4. N-(5'-Phospho-D-ribosylformimino)-5-amino-1- (5''-phospho-D-ribosyl)-4-imidazolecarboxamide ketol-isomerase, EC 5.3.1.16
   H+ + phosphoribosylformiminoaicar-phosphate → phosphoribulosylformimino-AICAR-phosphate  (cytosol)

5. Imidazole-glycerol-3-phosphate synthase, EC 2.4.2.-, 4.1.3.-, 4.3.2.10
   L-Glutamine + phosphoribulosylformimino-AICAR-phosphate → D-erythro-imidazol-glycerol-phosphate + AICAR + L-Glutamate + 2 H+  (cytosol)

6. 5-Amino-2-oxopentanoate:2-oxoglutarate aminotransferase, EC 2.6.1.9
   imidazole acetol-phosphate + L-Glutamate → L-histidinol-phosphate + 2-Oxoglutarate  (cytosol)

7. L-Histidinol-phosphate phosphohydrolase, EC 3.1.3.15
   H2O + L-histidinol-phosphate → L-Histidinol + Phosphate  (cytosol)

8. L-Histidinol:NAD+ oxidoreductase, EC 1.1.1.23
   NAD + L-Histidinol → L-Histidinal + NADH + H+  (cytosol)

9. L-Histidinal:NAD+ oxidoreductase, EC 1.1.1.23
   H2O + NAD + L-Histidinal → NADH + 2 H+ + L-Histidine  (cytosol)

10. D-erythro-1-(Imidazol-4-yl)glycerol 3-phosphate hydro-lyase, EC 4.2.1.19
   D-erythro-imidazol-glycerol-phosphate → H2O + imidazole acetol-phosphate  (cytosol)